One subsystem of Path2Models BMID000000141124, a genome-scale metabolic model of Geobacter sp. (strain FRC-32): 1 reaction and 4 genes.
The model assigns no subsystems; reactions are grouped by the KEGG pathway of their KEGG reaction, so a group may be only a fragment of its pathway. Arrows are two-way because the pipeline did not curate directions.

reaction | equation | compartment | EC | gene rule | PMID
Acetyl-CoA:carbon-dioxide ligase (ADP-forming) | H(+) + malonyl-CoA(5-) + ADP + phosphate <=> acetyl-CoA(4-) + ATP + bicarbonate | intracellular | 6.4.1.2 | Geob_1867 or Geob_3056 or Geob_3057 or Geob_3292 | -

Genes: Geob_1867, Geob_3056, Geob_3057, Geob_3292

Subsystem: Tetracycline biosynthesis